Citric acid cycle in Sarcina nov ERR2221241
Subsystem of AGORA2 Sarcina nov ERR2221241, a genome-scale metabolic model of Sarcina nov ERR2221241, version 2.01. It holds 5 reactions and 4 genes.

reaction | equation | compartment | EC | gene rule | PMID
CITL: Citrate Lyase | Citrate -> Acetate + Oxaloacetate | cytosol | 4.1.3.6 | ERR2221241.contigs.RAST.CDS.1826 or ERR2221241.contigs.RAST.CDS.1825 or ERR2221241.contigs.RAST.CDS.1827 | -
PPCK: phosphoenolpyruvate carboxykinase | ATP + Oxaloacetate -> ADP + CO2 + Phosphoenolpyruvate | cytosol | 4.1.1.49 | ERR2221241.contigs.RAST.CDS.2333 | -
FRD2: fumarate reductase | Fumarate + Menaquinol 8 -> Menaquinone 8 + Succinate | cytosol | 1.3.99.1 | - | -
FRD3: fumarate reductase | 2-Demethylmenaquinol 8 + Fumarate -> 2-Demethylmenaquinone 8 + Succinate | cytosol | 1.3.99.1 | - | -
FRD7: fumarate reductase | Fumarate + Ubiquinol-8 -> Ubiquinone-8 + Succinate | cytosol | 1.3.99.1 | - | -

Genes: ERR2221241.contigs.RAST.CDS.1826, ERR2221241.contigs.RAST.CDS.1825, ERR2221241.contigs.RAST.CDS.1827, ERR2221241.contigs.RAST.CDS.2333